Pathway: Carbon metabolism - Candidatus Carsonella ruddii PC
KEGG pathway crv01200
Organism: Candidatus Carsonella ruddii PC (Prokaryotes > Bacteria > other Gammaproteobacteria > Carsonella)
The steps and any description are KEGG's general ones. This genome's genes are matched to them by orthology.
Class: Pathway map

Pentose phosphate pathway (Pentose phosphate cycle) (module M00004, partly present)
Step 1: beta-D-Glucose 6-phosphate => D-Glucono-1,5-lactone 6-phosphate. Reaction R02736 or R10907. No gene is listed for this step.
Step 2: D-Glucono-1,5-lactone 6-phosphate => 6-Phospho-D-gluconate. Reaction R02035. No gene is listed for this step.
Step 3: 6-Phospho-D-gluconate => D-Ribulose 5-phosphate. 6-Phospho-D-gluconate + NADP+ <=> D-Ribulose 5-phosphate + CO2 + NADPH + H+ (R01528, EC 1.1.1.44). Catalysed by 6-phosphogluconate dehydrogenase: gnd (A357_043). Alternatively: 6-Phospho-D-gluconate + NAD+ <=> D-Ribulose 5-phosphate + CO2 + NADH + H+ (R10221, EC 1.1.1.343). Catalysed by 6-phosphogluconate dehydrogenase: gnd.
Step 4: D-Ribulose 5-phosphate <=> D-Xylulose 5-phosphate (R01529, EC 5.1.3.1). Catalysed by ribulose-phosphate 3-epimerase: rpe (A357_093).
Step 5: From the product of step 3: D-Ribulose 5-phosphate <=> D-Ribose 5-phosphate. Reaction R01056. No gene is listed for this step.
Step 6: D-Ribose 5-phosphate + D-Xylulose 5-phosphate <=> Sedoheptulose 7-phosphate + D-Glyceraldehyde 3-phosphate. Sedoheptulose 7-phosphate + D-Glyceraldehyde 3-phosphate <=> D-Ribose 5-phosphate + D-Xylulose 5-phosphate (R01641, EC 2.2.1.1). Catalysed by transketolase: tktB (A357_013).
Step 7: Sedoheptulose 7-phosphate + D-Glyceraldehyde 3-phosphate <=> D-Erythrose 4-phosphate + D-Fructose 6-phosphate (R08575, EC 2.2.1.2). Catalysed by transaldolase: talA (A357_0138).
Step 8: D-Erythrose 4-phosphate + D-Xylulose 5-phosphate <=> D-Fructose 6-phosphate + D-Glyceraldehyde 3-phosphate. D-Fructose 6-phosphate + D-Glyceraldehyde 3-phosphate <=> D-Erythrose 4-phosphate + D-Xylulose 5-phosphate (R01067, EC 2.2.1.1). Catalysed by transketolase: tktB.
Step 9: D-Fructose 6-phosphate <=> alpha-D-Glucose 6-phosphate. Reaction R13199. No gene is listed for this step.
Step 10: alpha-D-Glucose 6-phosphate => beta-D-Glucose 6-phosphate. Reaction R02739. No gene is listed for this step.

Further reactions
* Succinate <=> Succinyl-CoA. ATP + Succinate + CoA <=> ADP + Orthophosphate + Succinyl-CoA (R00405, EC 6.2.1.5). Catalysed by succinyl-CoA synthetase alpha subunit: sucD (A357_0118); succinyl-CoA synthetase beta subunit: sucC (A357_0119).
* Glycine => L-Serine. 5,10-Methylenetetrahydrofolate + Glycine + H2O <=> Tetrahydrofolate + L-Serine (R00945, EC 2.1.2.1). Catalysed by glycine hydroxymethyltransferase: glyA (A357_032).
* 5,10-Methylenetetrahydrofolate => 5-Methyltetrahydrofolate. 5-Methyltetrahydrofolate + NAD+ <=> 5,10-Methylenetetrahydrofolate + NADH + H+ (R07168, EC 1.5.1.54). Catalysed by methylenetetrahydrofolate reductase (NADH): metF (A357_015).
* (S)-Malate => Oxaloacetate. (S)-Malate + Quinone <=> Oxaloacetate + Hydroquinone (R00361, EC 1.1.5.4). Catalysed by malate dehydrogenase (quinone): mqo (A357_0130).
